Rpom_02 (C-CoMP-STC/rpom-fba): oleate beta-oxidation
Organism: an organism or community that the file does not name
10 reactions.
The model file names no subsystems; reactions are grouped by the subsystem or pathway that their identifiers have in BiGG, VMH, KEGG or MetaCyc, so a group may be only a fragment of its pathway.

reaction | equation | compartment | EC | gene rule | PMID
RXN-14229 | octanoyl-CoA + an oxidized electron-transfer flavoprotein + H+ <=> (2E)-oct-2-enoyl-CoA + a reduced electron-transfer flavoprotein | cytosol | 1.3.8.7 | - | -
hexanoyl-CoA dehydrogenase | an oxidized electron-transfer flavoprotein + hexanoyl-CoA + H+ <=> trans-hex-2-enoyl-CoA + a reduced electron-transfer flavoprotein | cytosol | 1.3.8.7 | - | -
RXN-17775 | an oxidized electron-transfer flavoprotein + oleoyl-CoA + H+ => (2E,9Z)-octadecenoyl-CoA + a reduced electron-transfer flavoprotein | cytosol | 1.3.8.- | - | -
RXN-17776 | (2E,9Z)-octadecenoyl-CoA + H2O => (S)-3-hydroxy-(9Z)-octadecenoyl-CoA | cytosol | 4.2.1.17 | - | -
RXN-17777 | (S)-3-hydroxy-(9Z)-octadecenoyl-CoA + NAD+ => 3-oxo-(9Z)-octadecenoyl-CoA + NADH + H+ | cytosol | 1.1.1.35 | - | -
RXN-17779 | (7Z)-hexadecenoyl-CoA + an oxidized electron-transfer flavoprotein + H+ => (2E,7Z)-hexadecenoyl-CoA + a reduced electron-transfer flavoprotein | cytosol | 1.3.8.- | - | -
RXN-17780 | (2E,7Z)-hexadecenoyl-CoA + H2O => (S)-3-hydroxy-(7Z)-hexadecenoyl-CoA | cytosol | 4.2.1.17 | - | -
RXN-17781 | (S)-3-hydroxy-(7Z)-hexadecenoyl-CoA + NAD+ => 3-oxo-(7Z)-hexadecenoyl-CoA + NADH + H+ | cytosol | 1.1.1.35 | - | -
RXN-17783 | (5Z)-tetradecenoyl-CoA + an oxidized electron-transfer flavoprotein + H+ => (2E,5Z)-tetradecenoyl-CoA + a reduced electron-transfer flavoprotein | cytosol | 1.3.8.- | - | -
RXN0-5393 | (2E,5Z)-tetradecenoyl-CoA + H2O => (S)-3-hydroxy-(5Z)-tetradecenoyl-CoA | cytosol | 4.2.1.17 | - | -